blankName (saracardoso/Metabolic_Models): Transport reactions (part 13 of 20)
Organism: Homo sapiens
4195 reactions and 608 genes.

reaction | equation | compartment | EC | gene rule | PMID
MAR04876 | ribose-5-phosphate [cytosol] <=> ribose-5-phosphate [endoplasmic reticulum] | several | - | - | -
MAR04877 | ribulose-5-phosphate [cytosol] <=> ribulose-5-phosphate [endoplasmic reticulum] | several | - | - | 16756494
MAR04883 | H2O [cytosol] <=> H2O [endoplasmic reticulum] | several | - | - | 3888072, 4684694
MAR04894 | O2 [cytosol] <=> O2 [endoplasmic reticulum] | several | - | - | -
MAR04906 | ADP [endoplasmic reticulum] + ATP [cytosol] => ADP [cytosol] + ATP [endoplasmic reticulum] | several | - | NME1-NME2 or NME3 or NME4 or NME5 or NME7 or AK9 or NME6 or NME1 or NME2 | 1459, 18406340, 8132483, 14598172
MAR04913 | CoA [cytosol] <=> CoA [endoplasmic reticulum] | several | - | - | 14598172
MAR04917 | CO2 [cytosol] <=> CO2 [endoplasmic reticulum] | several | - | - | 3888072, 911815
MAR04941 | CMP [cytosol] <=> CMP [endoplasmic reticulum] | several | - | - | 7325681
MAR05012 | N-acetyl-D-mannosamine [endoplasmic reticulum] => N-acetyl-D-mannosamine [extracellular] | several | - | - | -
MAR05205 | apoA1 [cytosol] => apoA1 [endoplasmic reticulum] | several | - | - | 12006608
MAR05245 | VLDL [endoplasmic reticulum] => VLDL [extracellular] | several | - | - | -
MAR00006 | VLDL => 10385 TAG-VLDL pool + VLDL remnant | extracellular | 3.1.1.34, 3.1.1.23 | MGLL or ABHD12 or SDC1 or HSPG2 or ABHD6 or LPL or GPIHBP1 | -
MAR00007 | H2O + TAG-VLDL pool => 1,2-diacylglycerol-VLDL pool + fatty acid-VLDL pool | extracellular | 3.1.1.34 | LPL | -
MAR00008 | 1,2-diacylglycerol-VLDL pool + H2O => 1-acylglycerol-VLDL pool + fatty acid-VLDL pool | extracellular | 3.1.1.34 | LPL | -
MAR00009 | 1-acylglycerol-VLDL pool [extracellular] => 1-acylglycerol-VLDL pool [cytosol] | several | - | - | -
MAR01728: Triacylglycerol Transport | TAG-VLDL pool [extracellular] <=> TAG-VLDL pool [cytosol] | several | 3.1.6.2 | - | -
MAR07441: Export of Triglyceride | TAG-VLDL pool [cytosol] => TAG-VLDL pool [extracellular] | several | - | - | -
MAR10041: TAG-VLDL pool transport (Cytosol to Endoplasmic reticulum) | TAG-VLDL pool [cytosol] <=> TAG-VLDL pool [endoplasmic reticulum] | several | - | - | -
MAR05241 | VLDL remnant [extracellular] => VLDL remnant [lysosome] | several | - | LDLR | -
MAR05342 | H+ [cytosol] + Pi [cytosol] <=> H+ [endoplasmic reticulum] + Pi [endoplasmic reticulum] | several | - | SLC17A7 or SLC17A3 | 8691743
MAR05347 | PPi [cytosol] <=> PPi [endoplasmic reticulum] | several | - | - | 3031070, 6253473
MAR05354 | CDP-choline [cytosol] <=> CDP-choline [endoplasmic reticulum] | several | - | - | -
MAR06386 | glucose-6-phosphate [cytosol] + Pi [endoplasmic reticulum] => glucose-6-phosphate [endoplasmic reticulum] + Pi [cytosol] | several | - | SLC37A4 | 12811562
MAR06387 | Na+ [cytosol] + Pi [cytosol] <=> Na+ [endoplasmic reticulum] + Pi [endoplasmic reticulum] | several | - | - | 17466261
MAR06388 | Pi [endoplasmic reticulum] + PPi [cytosol] <=> Pi [cytosol] + PPi [endoplasmic reticulum] | several | - | - | 8691743
MAR06425 | alpha-tocotrienol [cytosol] <=> alpha-tocotrienol [endoplasmic reticulum] | several | - | - | -
MAR06430 | 13-carboxy-alpha-tocotrienol [endoplasmic reticulum] => 13-carboxy-alpha-tocotrienol [cytosol] | several | - | - | -
MAR06431 | 13-carboxy-alpha-tocotrienol [cytosol] => 13-carboxy-alpha-tocotrienol [mitochondria] | several | - | - | -
MAR06445 | 13-carboxy-gamma-tocotrienol [endoplasmic reticulum] => 13-carboxy-gamma-tocotrienol [cytosol] | several | - | - | -
MAR06446 | 13-carboxy-gamma-tocotrienol [cytosol] => 13-carboxy-gamma-tocotrienol [mitochondria] | several | - | - | -
MAR06463 | gamma-tocopherol [cytosol] <=> gamma-tocopherol [endoplasmic reticulum] | several | - | - | -
MAR06468 | 13-carboxy-gamma-tocopherol [cytosol] <=> 13-carboxy-gamma-tocopherol [endoplasmic reticulum] | several | - | - | -
MAR06475 | alpha-tocopherol [cytosol] <=> alpha-tocopherol [endoplasmic reticulum] | several | - | - | -
MAR06480 | 13-carboxy-alpha-tocopherol [endoplasmic reticulum] => 13-carboxy-alpha-tocopherol [cytosol] | several | - | - | -
MAR06481 | 13-carboxy-alpha-tocopherol [cytosol] => 13-carboxy-alpha-tocopherol [mitochondria] | several | - | - | -
MAR07257 | dolichyl-phosphate [endoplasmic reticulum] => dolichyl-phosphate [cytosol] | several | - | - | -
MAR07262 | dolichol [cytosol] <=> dolichol [endoplasmic reticulum] | several | - | - | -
MAR07272 | dolichyl-phosphate-D-mannose [cytosol] => dolichyl-phosphate-D-mannose [endoplasmic reticulum] | several | - | - | -
MAR07273 | G00006 [cytosol] => G00006 [endoplasmic reticulum] | several | - | - | -
MAR07766 | SAM [cytosol] <=> SAM [endoplasmic reticulum] | several | - | - | -
MAR07768 | SAH [cytosol] <=> SAH [endoplasmic reticulum] | several | - | - | -
MAR07772 | NAD+ [endoplasmic reticulum] => NAD+ [cytosol] | several | - | - | -
MAR07776 | NADH [cytosol] => NADH [endoplasmic reticulum] | several | - | - | -
MAR07778 | NADP+ [endoplasmic reticulum] => NADP+ [cytosol] | several | - | - | -
MAR07780 | NADPH [cytosol] => NADPH [endoplasmic reticulum] | several | - | - | -
MAR07784 | AMP [cytosol] <=> AMP [endoplasmic reticulum] | several | - | - | -
MAR07789 | FADH2 [cytosol] => FADH2 [endoplasmic reticulum] | several | - | - | -
MAR07791 | FAD [endoplasmic reticulum] => FAD [cytosol] | several | - | - | -
MAR07929 | 11-deoxycortisol [cytosol] <=> 11-deoxycortisol [endoplasmic reticulum] | several | - | - | -
MAR07933 | 11-deoxycorticosterone [cytosol] <=> 11-deoxycorticosterone [endoplasmic reticulum] | several | - | - | -
MAR07947 | pregnenolone sulfate [cytosol] <=> pregnenolone sulfate [endoplasmic reticulum] | several | - | - | -
MAR07953 | dehydroepiandrosterone [cytosol] <=> dehydroepiandrosterone [endoplasmic reticulum] | several | - | - | -
MAR07956 | testosterone [cytosol] <=> testosterone [endoplasmic reticulum] | several | - | - | -
MAR07960 | 6beta-hydroxytestosterone [cytosol] <=> 6beta-hydroxytestosterone [endoplasmic reticulum] | several | - | - | -
MAR07963 | estrone-glucuronide [cytosol] <=> estrone-glucuronide [endoplasmic reticulum] | several | - | - | -
MAR07966 | androsterone-glucuronide [cytosol] <=> androsterone-glucuronide [endoplasmic reticulum] | several | - | - | -
MAR07969 | estradiol-17beta [cytosol] <=> estradiol-17beta [endoplasmic reticulum] | several | - | - | -
MAR07981 | etiocholan-3alpha-ol-17-one 3-glucuronide [cytosol] <=> etiocholan-3alpha-ol-17-one 3-glucuronide [endoplasmic reticulum] | several | - | - | -
MAR07983 | estriol [cytosol] <=> estriol [endoplasmic reticulum] | several | - | - | -
MAR07985 | 16-glucuronide-estriol [cytosol] <=> 16-glucuronide-estriol [endoplasmic reticulum] | several | - | - | -
MAR07988 | 5-alpha-dihydrotestosterone [cytosol] <=> 5-alpha-dihydrotestosterone [endoplasmic reticulum] | several | - | - | -
MAR07989 | 5alpha-dihydrotestosterone-glucuronide [cytosol] <=> 5alpha-dihydrotestosterone-glucuronide [endoplasmic reticulum] | several | - | - | -
MAR08030 | N6,N6,N6-trimethyl-L-lysine [endoplasmic reticulum] => N6,N6,N6-trimethyl-L-lysine [cytosol] | several | - | - | -
MAR10405: Transport of N6, N6, N6-Trimethyl-L-Lysine, Diffusion | N6,N6,N6-trimethyl-L-lysine [cytosol] <=> N6,N6,N6-trimethyl-L-lysine [extracellular] | several | - | - | -
MAR08058 | ebastine [cytosol] <=> ebastine [endoplasmic reticulum] | several | - | - | -
MAR08060 | hydroxylated-ebastine [cytosol] <=> hydroxylated-ebastine [endoplasmic reticulum] | several | - | - | -
MAR08234 | sphingosine-1-phosphate [cytosol] <=> sphingosine-1-phosphate [endoplasmic reticulum] | several | - | - | -
MAR08236 | sphingosine [cytosol] <=> sphingosine [endoplasmic reticulum] | several | - | - | -
MAR08239 | sphinganine-1-phosphate [cytosol] <=> sphinganine-1-phosphate [endoplasmic reticulum] | several | - | - | -
MAR08347 | L-gulono-1,4-lactone [cytosol] => L-gulono-1,4-lactone [endoplasmic reticulum] | several | - | - | -
MAR08350 | D-glucurono-6,3-lactone [cytosol] <=> D-glucurono-6,3-lactone [endoplasmic reticulum] | several | - | - | -
MAR08351 | L-gulonate [endoplasmic reticulum] => L-gulonate [cytosol] | several | - | - | -
MAR08358 | acetaldehyde [cytosol] <=> acetaldehyde [endoplasmic reticulum] | several | - | - | -
MAR08382 | glucosaminyl-acylphosphatidylinositol [cytosol] => glucosaminyl-acylphosphatidylinositol [endoplasmic reticulum] | several | - | - | -
MAR08594 | androsterone [cytosol] <=> androsterone [endoplasmic reticulum] | several | - | - | -
MAR08651 | carbamoyl-phosphate [cytosol] + Pi [cytosol] + PPi [cytosol] <=> carbamoyl-phosphate [endoplasmic reticulum] + Pi [endoplasmic reticulum] + PPi [endoplasmic reticulum] | several | - | - | -
MAR08681 | corticosterone [cytosol] <=> corticosterone [endoplasmic reticulum] | several | - | - | -
MAR08715 | retinoyl-glucuronide [endoplasmic reticulum] => retinoyl-glucuronide [cytosol] | several | - | - | -
MAR08714 | retinoyl-glucuronide [cytosol] => retinoyl-glucuronide [extracellular] | several | - | - | -
MAR08716 | 13-cis-retinoate [cytosol] => 13-cis-retinoate [endoplasmic reticulum] | several | - | - | -
MAR08719 | 13-cis-retinoyl-glucuronide [endoplasmic reticulum] => 13-cis-retinoyl-glucuronide [cytosol] | several | - | - | -
MAR08718 | 13-cis-retinoyl-glucuronide [cytosol] => 13-cis-retinoyl-glucuronide [extracellular] | several | - | - | -
MAR08851 | testosterone glucuronide [cytosol] <=> testosterone glucuronide [endoplasmic reticulum] | several | - | - | -
MAR08855 | thromboxane A2 [cytosol] <=> thromboxane A2 [endoplasmic reticulum] | several | - | - | -
MAR08906 | 4-hydroxy-17beta-estradiol [cytosol] <=> 4-hydroxy-17beta-estradiol [endoplasmic reticulum] | several | - | - | -
MAR08919 | mannose [endoplasmic reticulum] => mannose [cytosol] | several | - | - | -
MAR08921 | methanol [cytosol] <=> methanol [endoplasmic reticulum] | several | - | - | -
MAR09625 | 1,2-diacylglycerol-LD-PE pool [endoplasmic reticulum] => 1,2-diacylglycerol-LD-PE pool [cytosol] | several | - | - | -
MAR09627 | LacCer pool [endoplasmic reticulum] <=> LacCer pool [cytosol] | several | - | - | -
MAR09640 | LacCer pool [cytosol] <=> LacCer pool [extracellular] | several | - | - | -
MAR08202 | LacCer pool [cytosol] <=> LacCer pool [lysosome] | several | - | - | -
MAR08145 | LacCer pool [cytosol] <=> LacCer pool [Golgi apparatus] | several | - | - | -
MAR09628 | GSSG [endoplasmic reticulum] <=> GSSG [cytosol] | several | - | - | -
MAR11312: Oxidized Glutathione Irreversible Active Transport (Rbc) | ATP [cytosol] + GSSG [cytosol] + H2O [cytosol] => ADP [cytosol] + GSSG [extracellular] + H+ [cytosol] + Pi [cytosol] | several | - | - | 21749716
MAR09629 | gpi_sig [endoplasmic reticulum] <=> gpi_sig [cytosol] | several | - | - | -
MAR09635 | gpi_sig [cytosol] <=> gpi_sig [extracellular] | several | - | - | -
MAR09630 | m3gacpail_prot heparan sulfate [endoplasmic reticulum] <=> m3gacpail_prot heparan sulfate [cytosol] | several | - | - | -
MAR09658 | m3gacpail_prot heparan sulfate [cytosol] <=> m3gacpail_prot heparan sulfate [extracellular] | several | - | - | -
MAR09631 | mem2emgacpail_prot heparan sulfate [endoplasmic reticulum] <=> mem2emgacpail_prot heparan sulfate [cytosol] | several | - | - | -
MAR09663 | mem2emgacpail_prot heparan sulfate [cytosol] <=> mem2emgacpail_prot heparan sulfate [extracellular] | several | - | - | -
MAR09632 | dem2emgacpail_prot heparan sulfate [endoplasmic reticulum] <=> dem2emgacpail_prot heparan sulfate [cytosol] | several | - | - | -
MAR09654 | dem2emgacpail_prot heparan sulfate [cytosol] <=> dem2emgacpail_prot heparan sulfate [extracellular] | several | - | - | -
MAR09633 | dgpi_prot heparan sulfate [endoplasmic reticulum] <=> dgpi_prot heparan sulfate [cytosol] | several | - | - | -
MAR09653 | dgpi_prot heparan sulfate [cytosol] <=> dgpi_prot heparan sulfate [extracellular] | several | - | - | -
MAR09634 | ethanolamine-phosphate [endoplasmic reticulum] <=> ethanolamine-phosphate [cytosol] | several | - | - | -
MAR09827: Transport of Ethanolamine Phosphate | ethanolamine-phosphate [extracellular] <=> ethanolamine-phosphate [cytosol] | several | - | - | -
MAR09716 | deoxycholoyl-CoA [endoplasmic reticulum] <=> deoxycholoyl-CoA [cytosol] | several | - | - | -
MAR01836 | deoxycholoyl-CoA [cytosol] <=> deoxycholoyl-CoA [peroxisome] | several | - | - | -
MAR09724 | phosphatidate-LD-PC pool [endoplasmic reticulum] => phosphatidate-LD-PC pool [cytosol] | several | - | - | -
MAR09732 | glycophosphatidylinositol-(GPI)-anchored-protein-precursor [endoplasmic reticulum] <=> glycophosphatidylinositol-(GPI)-anchored-protein-precursor [cytosol] | several | - | - | -
MAR09731 | glycophosphatidylinositol-(GPI)-anchored-protein-precursor [cytosol] <=> glycophosphatidylinositol-(GPI)-anchored-protein-precursor [extracellular] | several | - | - | -
MAR00038: 10-Formyltetrahydrofolate Mitochondrial Transport via Diffusion | 10-formyl-THF [cytosol] <=> 10-formyl-THF [mitochondria] | several | - | - | 11375437
MAR00052: 5-Hydroxy-L-Tryptophan Secretion via Secretory Vesicle (ATP Driven) | 5-hydroxy-L-tryptophan [cytosol] + ATP [cytosol] + H2O [cytosol] => 5-hydroxy-L-tryptophan [extracellular] + ADP [cytosol] + H+ [cytosol] + Pi [cytosol] | several | 1.13.11.52 | SLC18A1 or SLC18A2 | 12827358, 15383652
MAR00054: Cholesterol Precursor Intracellular Transport | provitamin D3 [endoplasmic reticulum] <=> provitamin D3 [cytosol] | several | - | - | -
MAR09988: Transport of Cholesta-5, 7-Dien-3Beta-Ol, Active Transport | ATP [cytosol] + H2O [cytosol] + provitamin D3 [cytosol] => ADP [cytosol] + H+ [cytosol] + Pi [cytosol] + provitamin D3 [extracellular] | several | 3.1.1.4 | - | -
MAR09989: Transport of Cholesta-5, 7-Dien-3Beta-Ol, Diffusion | provitamin D3 [cytosol] <=> provitamin D3 [extracellular] | several | 3.1.1.4 | - | -
MAR00057: Acetyl Coenzyme A Transport | acetyl-CoA [cytosol] <=> acetyl-CoA [endoplasmic reticulum] | several | - | SLC33A1 | -
MAR00063: Fatty Acid Intracellular Transport | (7Z,10Z,13Z,16Z)-docosatetraenoyl-CoA [cytosol] <=> (7Z,10Z,13Z,16Z)-docosatetraenoyl-CoA [peroxisome] | several | - | - | -
MAR00065: Adrenaline Secretion via Secretory Vesicle (ATP Driven) | adrenaline [cytosol] + ATP [cytosol] + H2O [cytosol] => ADP [cytosol] + adrenaline [extracellular] + H+ [cytosol] + Pi [cytosol] | several | - | SLC18A1 or SLC18A2 | 12827358, 15383652
MAR00080: V-Type ATPase, H+ Transporting, Lysosomal | ATP [cytosol] + H2O [cytosol] => ADP [cytosol] + H+ [lysosome] + Pi [cytosol] | several | 3.6.3.14 | ((ATP6V0A4 and ATP6V0E1 and ATP6V0B and ATP6V0D2 and ATP6V0C) or (ATP6V0E1 and ATP6V0B and ATP6V0D2 and ATP6V0A2 and ATP6V0C) or (ATP6V0A4 and ATP6V0E1 and ATP6V0B and ATP6V0D1 and ATP6V0C) or (ATP6V0A1 and ATP6V0E1 and ATP6V0B and ATP6V0D2 and ATP6V0C) or (ATP6V0A1 and ATP6V0E1 and ATP6V0B and ATP6V0D1 and ATP6V0C) or (TCIRG1 and ATP6V0E1 and ATP6V0B and ATP6V0D1 and ATP6V0C) or (ATP6V0E1 and ATP6V0B and ATP6V0D1 and ATP6V0A2 and ATP6V0C) or (TCIRG1 and ATP6V0E1 and ATP6V0B and ATP6V0D2 and ATP6V0C)) and ((ATP6V1H and ATP6V1D and ATP6V1A and ATP6V1F and ATP6V1G1 and ATP6V1B2 and ATP6V1C1 and ATP6V1E2) or (ATP6V1H and ATP6V1D and ATP6V1A and ATP6V1B1 and ATP6V1F and ATP6V1G1 and ATP6V1C1 and ATP6V1E2) or (ATP6V1H and ATP6V1D and ATP6V1A and ATP6V1F and ATP6V1G1 and ATP6V1C2 and ATP6V1B2 and ATP6V1E2) or (ATP6V1H and ATP6V1D and ATP6V1A and ATP6V1F and ATP6V1E1 and ATP6V1G1 and ATP6V1B2 and ATP6V1C1) or (ATP6V1H and ATP6V1D and ATP6V1A and ATP6V1B1 and ATP6V1F and ATP6V1E1 and ATP6V1G1 and ATP6V1C1) or (ATP6V1H and ATP6V1D and ATP6V1A and ATP6V1F and ATP6V1B2 and ATP6V1C1 and ATP6V1G2 and ATP6V1E2) or (ATP6V1H and ATP6V1D and ATP6V1A and ATP6V1F and ATP6V1C2 and ATP6V1B2 and ATP6V1G2 and ATP6V1E2) or (ATP6V1H and ATP6V1D and ATP6V1A and ATP6V1F and ATP6V1E1 and ATP6V1B2 and ATP6V1C1 and ATP6V1G2) or (ATP6V1H and ATP6V1D and ATP6V1A and ATP6V1B1 and ATP6V1F and ATP6V1E1 and ATP6V1G3 and ATP6V1C1) or (ATP6V1H and ATP6V1D and ATP6V1A and ATP6V1F and ATP6V1C2 and ATP6V1B2 and ATP6V1G3 and ATP6V1E2) or (ATP6V1H and ATP6V1D and ATP6V1A and ATP6V1B1 and ATP6V1F and ATP6V1E1 and ATP6V1C2 and ATP6V1G2) or (ATP6V1H and ATP6V1D and ATP6V1A and ATP6V1B1 and ATP6V1F and ATP6V1C2 and ATP6V1G2 and ATP6V1E2) or (ATP6V1H and ATP6V1D and ATP6V1A and ATP6V1B1 and ATP6V1F and ATP6V1E1 and ATP6V1C1 and ATP6V1G2) or (ATP6V1H and ATP6V1D and ATP6V1A and ATP6V1F and ATP6V1B2 and ATP6V1G3 and ATP6V1C1 and ATP6V1E2) or (ATP6V1H and ATP6V1D and ATP6V1A and ATP6V1F and ATP6V1E1 and ATP6V1B2 and ATP6V1G3 and ATP6V1C1) or (ATP6V1H and ATP6V1D and ATP6V1A and ATP6V1B1 and ATP6V1F and ATP6V1C1 and ATP6V1G2 and ATP6V1E2) or (ATP6V1H and ATP6V1D and ATP6V1A and ATP6V1B1 and ATP6V1F and ATP6V1G3 and ATP6V1C1 and ATP6V1E2) or (ATP6V1H and ATP6V1D and ATP6V1A and ATP6V1F and ATP6V1E1 and ATP6V1C2 and ATP6V1B2 and ATP6V1G3) or (ATP6V1H and ATP6V1D and ATP6V1A and ATP6V1F and ATP6V1E1 and ATP6V1C2 and ATP6V1B2 and ATP6V1G2) or (ATP6V1H and ATP6V1D and ATP6V1A and ATP6V1B1 and ATP6V1F and ATP6V1E1 and ATP6V1C2 and ATP6V1G3) or (ATP6V1H and ATP6V1D and ATP6V1A and ATP6V1B1 and ATP6V1F and ATP6V1C2 and ATP6V1G3 and ATP6V1E2) or (ATP6V1H and ATP6V1D and ATP6V1A and ATP6V1B1 and ATP6V1F and ATP6V1G1 and ATP6V1C2 and ATP6V1E2) or (ATP6V1H and ATP6V1D and ATP6V1A and ATP6V1B1 and ATP6V1F and ATP6V1E1 and ATP6V1G1 and ATP6V1C2) or (ATP6V1H and ATP6V1D and ATP6V1A and ATP6V1F and ATP6V1E1 and ATP6V1G1 and ATP6V1C2 and ATP6V1B2)) | 10224039, 12628346
MAR00098: Beta-Tocopherol (Vit. E) Transport | Beta-Tocopherol [extracellular] => Beta-Tocopherol [cytosol] | several | - | - | -
MAR00099: Benzoate Transport (Diffusion) | benzoate [extracellular] <=> benzoate [cytosol] | several | 3.5.1.6 | - | -
MAR00100: Benzene Transporter, Endoplasmic Reticulum | benzoate [cytosol] <=> benzoate [endoplasmic reticulum] | several | - | - | -
MAR11297: Intracellular Transport of Benzoate | benzoate [cytosol] <=> benzoate [mitochondria] | several | - | - | -
MAR00120: Intracellular Transport | CDP-diacylglycerol-LD-PI pool [cytosol] <=> CDP-diacylglycerol-LD-PI pool [mitochondria] | several | 1.1.1.197 | - | -
MAR00127: Fatty Acid Intracellular Transport | (7Z,10Z,13Z,16Z,19Z)-docosapentaenoyl-CoA [cytosol] <=> (7Z,10Z,13Z,16Z,19Z)-docosapentaenoyl-CoA [peroxisome] | several | - | - | -
MAR00130: CO2 Nuclear Transport via Diffusion | CO2 [nucleus] <=> CO2 [cytosol] | several | - | - | -
MAR00136: Crmp Hs Transport | ceramide-1P pool [cytosol] <=> ceramide-1P pool [extracellular] | several | 2.7.7.15 | - | 15585321
MAR00138: Carnitine Transport Peroxisome to Mitochondria | 4,8-dimethylnonanoylcarnitine [peroxisome] <=> 4,8-dimethylnonanoylcarnitine [mitochondria] | several | - | - | 12814641, 15464416
MAR00140: Transport of Diacylglycerol, Endoplasmatic Reticulum | 1,2-diacylglycerol-LD-TAG pool [endoplasmic reticulum] => 1,2-diacylglycerol-LD-TAG pool [cytosol] | several | 3.5.4.4 | - | -
MAR00229: Dihydrofolate Reversible Mitochondrial Transport | dihydrofolate [cytosol] <=> dihydrofolate [mitochondria] | several | 2.8.2.2 | - | 11375437
MAR01051: Lipid, Flip-Flop Intracellular Transport | farnesyl-PP [peroxisome] <=> farnesyl-PP [cytosol] | several | 6.3.2.17 | - | 12840657
MAR08970: Transport of Farnesyl Diphosphate into the Endoplasmic Reticulum | farnesyl-PP [cytosol] <=> farnesyl-PP [endoplasmic reticulum] | several | - | - | -
MAR01052: Lipid, Flip-Flop Intracellular Transport | farnesyl-PP [peroxisome] <=> farnesyl-PP [endoplasmic reticulum] | several | 6.3.2.17 | - | 12121718, 12840657, 14713247
MAR01056: Blood Group Intracellular Transport | Ley Glycolipid [extracellular] <=> Ley Glycolipid [cytosol] | several | - | - | -
MAR01060: Blood Group Intracellular Transport | Ley Glycolipid [Golgi apparatus] <=> Ley Glycolipid [cytosol] | several | - | - | -
MAR01076: Blood Group Intracellular Transport | Leb Glycolipid [extracellular] <=> Leb Glycolipid [cytosol] | several | - | - | -
MAR01078: Blood Group Intracellular Transport | Leb Glycolipid [Golgi apparatus] <=> Leb Glycolipid [cytosol] | several | 3.2.1.51 | - | -
MAR01348: Transport of Galactosyl Glucosyl Ceramide | Galactosyl Glucosyl Ceramide [cytosol] <=> Galactosyl Glucosyl Ceramide [Golgi apparatus] | several | 3.2.1.23 | - | -
MAR01349: Transport of Galactosyl Glucosyl Ceramide | Galactosyl Glucosyl Ceramide [cytosol] <=> Galactosyl Glucosyl Ceramide [lysosome] | several | 3.2.1.23 | - | -
MAR01369: Transport of Guanosine-5'-Diphosphate | GDP [cytosol] <=> GDP [Golgi apparatus] | several | 2.1.2.10 | - | -
MAR01385: Secretion of L-Glycerate | (S)-Glycerate [cytosol] => (S)-Glycerate [extracellular] | several | 1.2.3.5 | - | 9604805
MAR01438: Transport of Trans-Hexadec-2-Enoyl Coenzyme A | (2E)-hexadecenoyl-CoA [cytosol] <=> (2E)-hexadecenoyl-CoA [peroxisome] | several | - | - | -
MAR01444: H+/K+ Gastric/Non-Gastric P-ATPase And ABC ATPase | ATP [cytosol] + H2O [cytosol] + K+ [extracellular] => ADP [cytosol] + H+ [extracellular] + K+ [cytosol] + Pi [cytosol] | several | 3.6.3.10 | ATP4A and ATP4B | 2160952, 7900835
MAR01447: Hydroxymethylglutaryl Coenzyme A Reversible Peroxisomal Transport | HMG-CoA [cytosol] <=> HMG-CoA [peroxisome] | several | - | - | 14713247
MAR01455: 4-Hydroxyretinoic Acid Transport, Nuclear | 4-hydroxyretinoic acid [cytosol] <=> 4-hydroxyretinoic acid [nucleus] | several | - | - | 1503811
MAR01461: H Transporter, Endoplasmic Reticulum | H+ [cytosol] <=> H+ [endoplasmic reticulum] | several | - | - | -
MAR01462: H Transporter, Peroxisome | H+ [cytosol] <=> H+ [peroxisome] | several | - | - | -
MAR01463: Hypoxanthine Faciliated Transport from Lysosome | hypoxanthine [lysosome] <=> hypoxanthine [cytosol] | several | - | SLC29A3 | 12838422, 15701636, 2925670
MAR04848 | hypoxanthine [cytosol] <=> hypoxanthine [extracellular] | several | - | SLC29A2 | 12838422, 168203, 3728675, 8438778, 12006583, 14747464, 16595656, 17187757, 17279066, 6778226, 7479738, 7419607, 1260500
MAR08754 | hypoxanthine [cytosol] => hypoxanthine [peroxisome] | several | - | - | -
MAR01466: Transport of Inosine, Faciliated, Lysosomal | inosine [lysosome] <=> inosine [cytosol] | several | - | SLC29A3 | 12838422, 15701636, 2925670
MAR04844 | adenosine [cytosol] + inosine [extracellular] <=> adenosine [extracellular] + inosine [cytosol] | several | 2.3.1.85 | FASN | 1550832, 8438778
MAR04845 | adenosine [extracellular] + Na+ [extracellular] => adenosine [cytosol] + Na+ [cytosol] | several | - | SLC28A2 or SLC28A1 or SLC28A3 | 12856181, 10772724
MAR05032 | adenosine [cytosol] <=> adenosine [extracellular] | several | - | SLC29A1 or SLC29A4 or SLC29A2 | 12838422, 12006583, 14747464, 16595656, 17187757, 17279066, 7479738
MAR06355 | adenosine [extracellular] + 2 Na+ [extracellular] => adenosine [cytosol] + 2 Na+ [cytosol] | several | - | SLC28A3 | 12856181
MAR05031 | adenosine [cytosol] <=> adenosine [mitochondria] | several | - | SLC29A1 | 12838422, 12006583, 14747464, 16595656, 17187757, 17279066, 7479738
MAR07714 | adenosine [cytosol] <=> adenosine [lysosome] | several | - | SLC29A3 | -
MAR11395: Adenosine Transport Cnt3 | adenosine [extracellular] + H+ [extracellular] <=> adenosine [cytosol] + H+ [cytosol] | several | - | SLC29A4 or SLC28A3 | -
MAR05042 | inosine [cytosol] <=> inosine [extracellular] | several | - | SLC29A1 or SLC29A2 | 12838422, 12006583, 14747464, 16595656, 17187757, 17279066, 7479738
MAR06353 | inosine [extracellular] + Na+ [extracellular] => inosine [cytosol] + Na+ [cytosol] | several | - | SLC28A2 or SLC28A3 | 12856181, 10772724
MAR08910 | inosine [cytosol] <=> inosine [mitochondria] | several | - | SLC29A1 | -
MAR11415: Inosine Transport in via Proton Symport, Reversible | H+ [extracellular] + inosine [extracellular] <=> H+ [cytosol] + inosine [cytosol] | several | - | SLC28A3 | -
MAR06357 | inosine [extracellular] + 2 Na+ [extracellular] => inosine [cytosol] + 2 Na+ [cytosol] | several | - | SLC28A3 | 12856181
MAR01469: Isopentenyl Diphosphate Transport, Endoplasmatic Reticulum | isopentenyl-pPP [endoplasmic reticulum] <=> isopentenyl-pPP [cytosol] | several | 5.3.3.2 | - | 11111079
MAR03948 | isopentenyl-pPP [cytosol] <=> isopentenyl-pPP [peroxisome] | several | - | - | -
MAR01476: Lactose Transport from Golgi to Extracellular (Via Vesicle) | lactose [Golgi apparatus] => lactose [extracellular] | several | 1.14.13.9 | - | -
MAR01483: Transport of Lipoate  via Sodium Symport | ATP [cytosol] + H2O [cytosol] + lipoic acid [extracellular] + Na+ [extracellular] => ADP [cytosol] + H+ [cytosol] + lipoic acid [cytosol] + Na+ [cytosol] + Pi [cytosol] | several | - | SLC5A6 | 10329687, 10334869, 12646417, 15561972, 9516450
MAR01499: Lysophosphatidylcholine Transport | 2-lysolecithin pool [extracellular] <=> 2-lysolecithin pool [cytosol] | several | - | - | 9430701
MAR01514: Monoacylglycerol 2 Transport | 1-acylglycerol-3P pool [extracellular] <=> 1-acylglycerol-3P pool [cytosol] | several | 1.2.1.5 | - | 10344773
MAR01527: Sodium Transport (Uniport) | Na+ [extracellular] <=> Na+ [cytosol] | several | - | SLC5A1 or SLC5A5 or SLC5A3 | 10893432, 11024018, 11034615, 12679487, 12748858, 1372904, 15546855, 2490366, 7537337, 7789985, 8063771, 8559252, 8806637, 9341168
MAR01528: Sodium/Ammonium Proton Antiporter | Na+ [cytosol] + NH4+ [extracellular] <=> Na+ [extracellular] + NH4+ [cytosol] | several | - | SLC9A3 or SLC9A1 or SLC9A2 | 10444453, 12845533, 2536298, 2581505, 7631746, 8199403, 8595899
MAR01534: Transport of Ammonium ion via Proton Antiport | H+ [extracellular] + NH4+ [cytosol] <=> H+ [cytosol] + NH4+ [extracellular] | several | 2.7.4.6 | RHAG or RHBG | 10444453, 11024028, 12920597, 1417776, 14966114, 15284342, 8595899
MAR01537: Transport of Ammonium ion, Nuclear | NH4+ [cytosol] <=> NH4+ [nucleus] | several | - | - | -
MAR01541: Transport of Ammonium ion, Peroxisomal | NH4+ [cytosol] <=> NH4+ [peroxisome] | several | 2.7.4.6 | - | -
MAR01561: Fatty Acid Intracellular Transport | octanoyl-CoA [cytosol] <=> octanoyl-CoA [peroxisome] | several | - | - | -
MAR01563: 4-Oxo-Retinoic Acid Transport, Nuclear | 4-oxo-13-cis-retinoate [cytosol] <=> 4-oxo-13-cis-retinoate [nucleus] | several | - | - | 1503811
MAR01564: 13-Cis-4-Oxo-Retinoic Acid Transport, Nuclear | 13-cis-oxo-retinoate [cytosol] <=> 13-cis-oxo-retinoate [nucleus] | several | - | - | 1503811
MAR01566: Oxalate Transport Out of Peroxisome | oxalate [peroxisome] => oxalate [cytosol] | several | 4.1.1.23 | - | 15240345
MAR01579: Phosphatidate Scramblase | phosphatidate-LD-TAG pool [cytosol] <=> phosphatidate-LD-TAG pool [endoplasmic reticulum] | several | - | - | 10856717
MAR01580: Phosphatidate Scramblase | phosphatidate-LD-TAG pool [cytosol] <=> phosphatidate-LD-TAG pool [Golgi apparatus] | several | - | - | 10856717
MAR01582: Phosphatidate Transport, Nuclear | phosphatidate-LD-TAG pool [cytosol] <=> phosphatidate-LD-TAG pool [nucleus] | several | - | - | -
MAR01583: Phosphatidylcholine Flippase | ATP [cytosol] + H2O [cytosol] + PC-LD pool [mitochondria] => ADP [cytosol] + H+ [cytosol] + PC-LD pool [cytosol] + Pi [cytosol] | several | 3.6.3.1 | ATP10A | 10856717, 11353404
MAR00476 | ATP [cytosol] + H2O [cytosol] + PC-LD pool [cytosol] => ADP [cytosol] + H+ [cytosol] + PC-LD pool [extracellular] + Pi [cytosol] | several | - | ABCB4 or ABCA1 | 16858612
MAR00734 | PC-LD pool [cytosol] <=> PC-LD pool [Golgi apparatus] | several | - | - | -
MAR07158: Transport of Phosphatidylcholine | PC-LD pool [cytosol] => PC-LD pool [extracellular] | several | - | - | -
MAR12096: Phosphatidylcholine Scramblase | PC-LD pool [cytosol] <=> PC-LD pool [nucleus] | several | - | - | -
MAR01617: Fatty Acid Transport via Diffusion | Phytanate [extracellular] <=> Phytanate [cytosol] | several | 1.14.99.1 | - | -
MAR01621: Phosphate Transport, Endoplasmic Reticulum | Pi [endoplasmic reticulum] <=> Pi [cytosol] | several | - | SLC37A4 | 11879177
MAR01626: Phosphate Transporter, Peroxisome | Pi [cytosol] <=> Pi [peroxisome] | several | 2.4.1.198 | - | -
MAR01645: Transport of Pristanal, Peroxisomal | 2(S)-pristanal [peroxisome] <=> 2(S)-pristanal [cytosol] | several | - | - | -
MAR01648: Transport of Pristanic Acid, Peroxisomal | pristanic acid [peroxisome] <=> pristanic acid [cytosol] | several | 1.13.11.27 | - | -
MAR11966: Transport (ATP-Dependent) into Extracellular Space | ATP [cytosol] + H2O [cytosol] + pristanic acid [cytosol] => ADP [cytosol] + H+ [cytosol] + Pi [cytosol] + pristanic acid [extracellular] | several | - | - | 9831619, 5555776, 23104810
MAR01680: Pyridoxamine 5'-Phosphate Transport via Diffusion, Mitochondrial | pyridoxamine-phosphate [cytosol] <=> pyridoxamine-phosphate [mitochondria] | several | - | - | 6263901, 7174673
MAR01683: Pyridoxal 5'-Phosphate Transport via Diffusion, Mitochondrial | pyridoxal-phosphate [cytosol] <=> pyridoxal-phosphate [mitochondria] | several | - | - | 6263901, 7174673
MAR01688: 13-Cis-Retinoic Acid Transport, Nuclear | 13-cis-retinoate [cytosol] <=> 13-cis-retinoate [nucleus] | several | 2.4.2.2 | - | 1503811
MAR01698: Fatty Acid Retinol Efflux | retinyl-ester [cytosol] => retinyl-ester [extracellular] | several | - | - | 1503811
MAR01705: Fatty Acid Retinol Efflux (9-Cis) | Fatty Acid 9-Cis-Retinol [cytosol] => Fatty Acid 9-Cis-Retinol [extracellular] | several | - | - | 1503811
MAR01709: Sterol Carrier Protein 2 | 4,8-Dimethylnonanoyl Coenzyme A [cytosol] <=> 4,8-Dimethylnonanoyl Coenzyme A [peroxisome] | several | 1.5.1.10 | SCP2 | 1703300
MAR01712: Ser/Thr Transport (from Golgi to Lysosome) | Protein-Linked Serine Or Threonine Residue (O-Glycosylation Site) [Golgi apparatus] <=> Protein-Linked Serine Or Threonine Residue (O-Glycosylation Site) [lysosome] | several | - | - | 10811962, 11161786
MAR01789: Thiamine Diphosphate Transport in via Anion Antiport, Mitochondria | 2 H2O [mitochondria] + thiamin-PP [cytosol] => 2 H2O [cytosol] + thiamin-PP [mitochondria] | several | - | - | 12014993
MAR01793: Thiamine Triphosphate Transport in via Anion Antiport | 3 H2O [extracellular] + thiamin-PPP [cytosol] => 3 H2O [cytosol] + thiamin-PPP [extracellular] | several | - | SLC19A1 | 10542220, 14770311
MAR01795: Fatty Acid Intracellular Transport | (5Z,8Z,11Z,14Z,17Z)-eicosapentaenoyl-CoA [cytosol] <=> (5Z,8Z,11Z,14Z,17Z)-eicosapentaenoyl-CoA [peroxisome] | several | - | - | -
MAR01824: 27 Hydroxy Cholesterol Transport | 26-hydroxycholesterol [endoplasmic reticulum] <=> 26-hydroxycholesterol [mitochondria] | several | - | - | -
MAR10455: Transport of 26-Hydroxycholesterol, Intracellular | 26-hydroxycholesterol [mitochondria] <=> 26-hydroxycholesterol [cytosol] | several | - | - | -
MAR11880: Transport of 26-Hydroxycholesterol, Extracellular Space, within Lipoproteins | 26-hydroxycholesterol [cytosol] => 26-hydroxycholesterol [extracellular] | several | - | - | 10998465
MAR01825: Lipid, Flip-Flop Intracellular Transport | 5beta-cholestane-3alpha,7alpha-diol [cytosol] <=> 5beta-cholestane-3alpha,7alpha-diol [endoplasmic reticulum] | several | - | - | 12840657
MAR01826: Lipid, Flip-Flop Intracellular Transport | 7alpha,12alpha-dihydroxycholest-4-en-3-one [mitochondria] <=> 7alpha,12alpha-dihydroxycholest-4-en-3-one [endoplasmic reticulum] | several | - | - | 12840657
MAR01592 | 7alpha,12alpha-dihydroxycholest-4-en-3-one [endoplasmic reticulum] + ATP [endoplasmic reticulum] + H2O [endoplasmic reticulum] => 7alpha,12alpha-dihydroxycholest-4-en-3-one [cytosol] + ADP [endoplasmic reticulum] + H+ [endoplasmic reticulum] + Pi [endoplasmic reticulum] | several | - | - | 12543708
MAR01593 | 7alpha,12alpha-dihydroxycholest-4-en-3-one [cytosol] <=> 7alpha,12alpha-dihydroxycholest-4-en-3-one [endoplasmic reticulum] | several | - | - | 12543708
MAR11386: Transport of 7Alpha, 12Alpha-Dihydroxycholest-4-En-3-One, Active Transport | 7alpha,12alpha-dihydroxycholest-4-en-3-one [cytosol] + ATP [cytosol] + H2O [cytosol] => ADP [cytosol] + H+ [cytosol] + Pi [cytosol] + 7alpha,12alpha-dihydroxycholest-4-en-3-one [extracellular] | several | - | ABCB11 or ABCC3 or ABCC11 | 19498215
MAR01828: Cholesterol Ester Transporter | Cholesterol Ester [extracellular] <=> Cholesterol Ester [cytosol] | several | - | - | 12840657
MAR01829: 24 Trihydroxy Cholesterol Transport | cholest-5-ene-3beta,7alpha,24(S)-triol [endoplasmic reticulum] <=> cholest-5-ene-3beta,7alpha,24(S)-triol [cytosol] | several | 6.2.1.7 | - | -
MAR01849: 24 Trihydroxy Cholesterol Transport | cholest-5-ene-3beta,7alpha,24(S)-triol [cytosol] <=> cholest-5-ene-3beta,7alpha,24(S)-triol [extracellular] | several | 6.2.1.7 | - | -
MAR01851: 25 Trihydroxy Cholesterol Transport | cholest-5-ene-3beta,7alpha,25-triol [endoplasmic reticulum] <=> cholest-5-ene-3beta,7alpha,25-triol [cytosol] | several | 6.2.1.7 | - | -
MAR01856: 25 Trihydroxy Cholesterol Transport | cholest-5-ene-3beta,7alpha,25-triol [cytosol] <=> cholest-5-ene-3beta,7alpha,25-triol [extracellular] | several | 6.2.1.7 | - | -
MAR01858: 27 Trihydroxy Cholesterol Transport | cholest-5-ene-3beta,7alpha,27-triol [endoplasmic reticulum] <=> cholest-5-ene-3beta,7alpha,27-triol [cytosol] | several | - | - | -
MAR01860: 27 Trihydroxy Cholesterol Transport | cholest-5-ene-3beta,7alpha,27-triol [cytosol] <=> cholest-5-ene-3beta,7alpha,27-triol [extracellular] | several | - | - | -
MAR02223: Transport Reaction | arachidonate [lysosome] => arachidonate [endoplasmic reticulum] | several | - | - | 11023036, 12739169, 12856180, 12883891, 1554704, 18021224, 4553030, 793184, 8725559, 8781017
MAR02224: Transport Reaction | palmitate [lysosome] => palmitate [endoplasmic reticulum] | several | - | - | 11023036, 12739169, 12856180, 12883891, 1554704, 18021224, 4553030, 793184, 8725559, 8781017
MAR02272: Solute Carrier Family 27 (Fatty Acid Transporter), Member 5 Tcdb:4.C.1.1.5 Tcdb:4.C.1.1.8 | stearidonic acid [lysosome] => stearidonic acid [endoplasmic reticulum] | several | - | SLC27A5 | 11023036, 12739169, 12856180, 12883891, 1554704, 18021224, 4553030, 793184, 8725559, 8781017
MAR02273: Vesicular Transport | linoleate [lysosome] => linoleate [endoplasmic reticulum] | several | - | - | 11023036, 12739169, 12856180, 12883891, 1554704, 18021224, 4553030, 793184, 8725559, 8781017
MAR02274: Postulated Transport Reaction | lanosterol [endoplasmic reticulum] => lanosterol [peroxisome] | several | - | - | 11023036, 12739169, 12856180, 12883891, 1554704, 18021224, 4553030, 793184, 8725559, 8781017
MAR02275: Postulated Transport Reaction | choloyl-CoA [endoplasmic reticulum] <=> choloyl-CoA [cytosol] | several | - | - | 10884298, 6469982
MAR01656 | choloyl-CoA [cytosol] <=> choloyl-CoA [peroxisome] | several | - | - | 10884298, 6469982
MAR07758 | choloyl-CoA [cytosol] + H+ [inner mitochondria] => choloyl-CoA [mitochondria] + H+ [mitochondria] | several | - | DBI | -
MAR02283: Postulated Transport Reaction | 25(R)DHCA-CoA [endoplasmic reticulum] + ATP [endoplasmic reticulum] + H2O [endoplasmic reticulum] => 25(R)DHCA-CoA [peroxisome] + ADP [endoplasmic reticulum] + H+ [endoplasmic reticulum] + Pi [endoplasmic reticulum] | several | - | - | 12543708, 17034878
MAR02290: Vesicular Transport | ATP [peroxisome] + H2O [peroxisome] + taurocholate [peroxisome] => ADP [peroxisome] + H+ [peroxisome] + Pi [peroxisome] + taurocholate [extracellular] | several | - | - | 12663868, 14716480, 15209530, 15297262, 1599411, 17416343, 9068608
MAR02291: Postulated Transport Reaction | 3alpha,7alpha-dihydroxy-5beta-cholest-24-enoyl-CoA [mitochondria] <=> 3alpha,7alpha-dihydroxy-5beta-cholest-24-enoyl-CoA [cytosol] | several | - | - | 10884298, 6469982
MAR02298: Vesicular Transport | ATP [peroxisome] + H2O [peroxisome] + taurochenodeoxycholate [peroxisome] => ADP [peroxisome] + H+ [peroxisome] + Pi [peroxisome] + taurochenodeoxycholate [extracellular] | several | - | - | 15297262, 17416343
MAR02316: Vesicular Transport | gamma-linolenate [lysosome] => gamma-linolenate [endoplasmic reticulum] | several | 3.1.1.13 | - | 11023036, 12739169, 12856180, 12883891, 1554704, 18021224, 4553030, 793184, 8725559, 8781017
MAR02318: Vesicular Transport | oleate [lysosome] => oleate [endoplasmic reticulum] | several | 3.1.1.13 | - | 11023036, 12739169, 12856180, 12883891, 1554704, 18021224, 4553030, 793184, 8725559, 8781017
MAR02320: Vesicular Transport | palmitolate [lysosome] => palmitolate [endoplasmic reticulum] | several | 3.1.1.13 | - | 11023036, 12739169, 12856180, 12883891, 1554704, 18021224, 4553030, 793184, 8725559, 8781017
MAR02333: Vesicular Transport | linolenate [lysosome] => linolenate [endoplasmic reticulum] | several | - | - | 11023036, 12739169, 12856180, 12883891, 1554704, 18021224, 4553030, 793184, 8725559, 8781017
MAR02335: Vesicular Transport | dihomo-gamma-linolenate [lysosome] => dihomo-gamma-linolenate [endoplasmic reticulum] | several | - | - | 11023036, 12739169, 12856180, 12883891, 1554704, 18021224, 4553030, 793184, 8725559, 8781017